One subsystem of Plasmodium knowlesi strain H_GCF_000006355.2.faa (wupeng1998/PEAR), a genome-scale metabolic model of Plasmodium knowlesi strain H: 5 reactions.
The model file names no subsystems; reactions are grouped by the subsystem or pathway that their identifiers have in BiGG, VMH, KEGG or MetaCyc, so a group may be only a fragment of its pathway.

1. 3 hydroxyisobutyrate dehydrogenase
   3-Hydroxy-2-methylpropanoate + NAD+ -> 2-Methyl-3-oxopropanoate + H+ + NADH  (cytosol)

2. Tetrahydrodipicolinate acetyltransferase, EC 2.3.1.-, 2.3.1.89
   Acetyl-CoA + H2O + 2,3,4,5-Tetrahydrodipicolinate <-> N Acetyl L 2 amino 6 oxopimelate + CoA  (cytosol)

3. Imidazole glycerol 3 phosphate synthase, EC 2.4.2.-, 4.1.3.-
   L-Glutamine + 5-[(5-phospho-1-deoxyribulos-1-ylamino)methylideneamino]-1-(5-phosphoribosyl)imidazole-4-carboxamide -> 5-Amino-1-(5-Phospho-D-ribosyl)imidazole-4-carboxamide + D-erythro-1-(Imidazol-4-yl)glycerol 3-phosphate + L-Glutamate + H+  (cytosol)

4. Imidazoleglycerol phosphate dehydratase, EC 4.2.1.19
   D-erythro-1-(Imidazol-4-yl)glycerol 3-phosphate -> H2O + 3-(Imidazol-4-yl)-2-oxopropyl phosphate  (cytosol)

5. Histidinol phosphate transaminase, EC 2.6.1.9
   L-Glutamate + 3-(Imidazol-4-yl)-2-oxopropyl phosphate <-> 2-Oxoglutarate + L-Histidinol phosphate  (cytosol)

Subsystem: Amino acids and related molecules